Vitamin B6 metabolism in Streptococcus pneumoniae GA04216
Subsystem of AGORA2 Streptococcus pneumoniae GA04216, a genome-scale metabolic model of Streptococcus pneumoniae GA04216, version 2.01. It holds 4 reactions and 5 genes.

1. 4-Hydroxy-L-threonine synthase (4HTHRS), EC 4.2.3.1
   H2O + O-Phospho-4-hydroxy-L-threonine → 4-Hydroxy-L-threonine + phosphate  (cytosol)
   Genes: CN21_RS12715

2. Erythrose 4-phosphate dehydrogenase (E4PD), EC 1.2.1.72
   D-Erythrose 4-phosphate + H2O + NAD+ ⇌ 4-Phospho-D-erythronate + 2 H+ + NADH  (cytosol)
   Genes: 1069624.3.1917.peg

3. Pyridoxine biosynthesis glutamine amidotransferase (PLPS), EC 2.4.2.-
   Glyceraldehyde 3-phosphate + L-glutamine + D-ribulose 5-phosphate(2-) → L-glutamate + 3 H2O + H+ + phosphate + Pyridoxal 5-phosphate  (cytosol)
   Genes: CN21_RS09630 or CN21_RS09635

4. Pyridoxal Kinase (PYDXK), EC 2.7.1.35
   ATP + Pyridoxal → ADP + H+ + Pyridoxal 5-phosphate  (cytosol)
   Genes: 1069624.3.1501_12.peg

Genes: CN21_RS12715, 1069624.3.1917.peg, CN21_RS09630, CN21_RS09635, 1069624.3.1501_12.peg